One subsystem of KBase model GCF_000348785.1, a genome-scale metabolic model of Ilumatobacter coccineus YM16-304: 7 reactions and 4 genes.
The model file names no subsystems; reactions are grouped by the subsystem or pathway that their identifiers have in BiGG, VMH, KEGG or MetaCyc, so a group may be only a fragment of its pathway.

1. Undecaprenyl-diphosphate phosphohydrolase, EC 3.6.1.27
   H2O + Bactoprenyl diphosphate → Phosphate + 2 H+ + Undecaprenylphosphate  (cytosol)
   Genes: YM304_RS05495

2. UDPMurAc(oyl-L-Ala-D-gamma-Glu-L-Lys-D-Ala-D-Ala):undecaprenyl-phosphate phospho-N-acetylmuramoyl-pentapeptide-transferase, EC 2.7.8.13
   Undecaprenylphosphate + UDPMurAc(oyl-L-Ala-D-gamma-Glu-L-Lys-D-Ala-D-Ala) ⇌ UMP + MurAc(oyl-L-Ala-D-gamma-Glu-L-Lys-D-Ala-D-Ala)-diphospho- undecaprenol  (cytosol)
   Genes: YM304_RS09720

3. UDP-N-acetylmuramoyl-L-alanyl-gamma-D-glutamyl-meso-2,6-diaminopimeloyl-D-alanyl-D-alanine:undecaprenyl-phosphate phospho-N-acetylmuramoyl-pentapeptide-transferase, EC 2.7.8.13
   Undecaprenylphosphate + UDP-N-acetylmuramoyl-L-alanyl-D-glutamyl-6-carboxy-L-lysyl-D-alanyl- D-alanine ⇌ UMP + Undecaprenyl-diphospho-N-acetylmuramoyl-L-alanyl-D-glutamyl-meso-2-6-diaminopimeloyl-D-alanyl-D-alanine  (cytosol)
   Genes: YM304_RS09720

4. UDP-N-acetyl-D-glucosamine:undecaprenyl-diphospho-N-acetylmuramoyl-L-alanyl-gamma-D-glutamyl-meso-2,6-diaminopimeloyl-D-alanyl-D-alanine 4-beta-N-acetylglucosaminlytransferase, EC 2.4.1.227
   UDP-N-acetylglucosamine + Undecaprenyl-diphospho-N-acetylmuramoyl-L-alanyl-D-glutamyl-meso-2-6-diaminopimeloyl-D-alanyl-D-alanine ⇌ UDP + Undecaprenyl-diphospho-N-acetylmuramoyl--N-acetylglucosamine-L-ala-D-glu-meso-2-6-diaminopimeloyl-D-ala-D-ala  (cytosol)
   Genes: YM304_RS22350

5. Undecaprenyl-diphospho-N-acetylmuramoyl-(N-acetylglucosamine)-, EC 6.3.1.2
   ATP + NH3 + Undecaprenyl-diphospho-N-acetylmuramoyl--N-acetylglucosamine-L-ala-D-glu-meso-2-6-diaminopimeloyl-D-ala-D-ala → ADP + Phosphate + H+ + Undecaprenyl-diphospho-N-acetylmuramoyl-(N-acetylglucosamine)-L-alanyl-D-glutaminyl-meso-2,6-diaminopimeloyl-D-alanyl-D-alanine  (cytosol)
   Genes: YM304_RS19205

6. UDP-N-acetyl-D-glucosamine:N-acetyl-alpha-D-muramyl(oyl-L-Ala-gamma-D-Glu-L-Lys-D-Ala-D-Ala)-diphosphoundecaprenol 4-beta-N-acetylglucosaminlytransferase, EC 2.4.1.227
   UDP-N-acetylglucosamine + MurAc(oyl-L-Ala-D-gamma-Glu-L-Lys-D-Ala-D-Ala)-diphospho- undecaprenol ⇌ UDP + Undecaprenyl-diphospho-N-acetylmuramoyl-(N-acetylglucosamine)-L-alanyl-gamma-D-glutamyl-L-lysyl-D-alanyl-D-alanine  (cytosol)
   Genes: YM304_RS22350

7. Undecaprenyl-diphospho-N-acetylmuramoyl-(N-acetylglucosamine)-L-alanyl-gamma-D-glutamyl-L-lysyl-D-alanyl-D-alanine:ammonia ligase (ADP-forming), EC 6.3.5.-
   ATP + NH3 + Undecaprenyl-diphospho-N-acetylmuramoyl-(N-acetylglucosamine)-L-alanyl-gamma-D-glutamyl-L-lysyl-D-alanyl-D-alanine → ADP + Phosphate + H+ + Undecaprenyl-diphospho-N-acetylmuramoyl-(N-acetylglucosamine)-L-alanyl-D-isoglutaminyl-L-lysyl-D-alanyl-D-alanine  (cytosol)
   Genes: YM304_RS19205

Subsystem: Peptidoglycan biosynthesis